Base excision repair - Bacillus sp. JS
KEGG pathway bjs03410
Organism: Bacillus sp. JS (Prokaryotes > Bacteria > Bacilli > Bacillus)
The steps and any description are KEGG's general ones. This genome's genes are matched to them by orthology.
Class: Genetic Information Processing > Replication and repair

Genes:
* MY9_2239: endonuclease III [K10773; EC 3.2.2.-, 4.2.99.18]
* MY9_3892: uracil-DNA glycosylase [K03648; EC 3.2.2.27]
* MY9_0952: HhH-GPD superfamily base excision DNA repair protein [K03575; EC 3.2.2.31]
* MY9_3975: 3-methyladenine DNA glycosylase [K03652; EC 3.2.2.21]
* MY9_2899: formamidopyrimidine/5-formyluracil/5-hydroxymethyluracil DNA glycosylase [K10563; EC 3.2.2.23, 4.2.99.18]
* MY9_0890: DNA-modified purine glycosidase [K01247; EC 3.2.2.21]
* MY9_0184: DNA-3-methyladenine glycosylase [K01247; EC 3.2.2.21]
* MY9_4229: ExoA [K01142; EC 3.1.11.2]
* MY9_2536: endonuclease IV [K01151; EC 3.1.21.2]
* MY9_2900: hypothetical protein [K02335; EC 2.7.7.7]
* MY9_2744: single-strand DNA-specific exonuclease [K07462; EC 3.1.-.-]
* MY9_0738: NAD-dependent DNA ligase LigA [K01972; EC 6.5.1.2]
